8-amino-7-oxononanoate biosynthesis I in Stanieria cyanosphaera
Subsystem of Stanieria-Cyanosphaera (paromita98/RECONSTRUCTION-OF-GENOME-SCALE-METABOLIC-MODEL), a genome-scale metabolic model of Stanieria cyanosphaera. It holds 58 reactions and 7 genes.

1. 6-Carboxyhexanoyl-CoA:L-alanine C-carboxyhexanoyltransferase (decarboxylating), EC 2.3.1.47
   H+ + L-Alanine + Pimeloyl-CoA → CO2 + CoA + 8-Amino-7-oxononanoate  (cytosol)
   Genes: NC_019748_1_1406419_1405295 or NC_019748_1_4781101_4782246

2. Dodecanoyl-[acyl-carrier protein]:malonyl-CoA C-acyltransferase(decarboxylating, oxoacyl- and enoyl-reducing), EC 2.3.1.86
   H+ + NADH + (2E)-Dodecenoyl-[acp] → NAD + Dodecanoyl-ACP  (cytosol)
   Genes: NC_019748_1_245773_247245 or NC_019748_1_2806645_2807409

3. dodecanoyl-[acyl-carrier-protein]:malonyl-[acyl-carrier-protein] C-acyltransferase (decarboxylating), EC 2.3.1.179, 2.3.1.41
   H+ + Dodecanoyl-ACP + Malonyl-acyl-carrierprotein- → CO2 + 3-oxotetradecanoyl-acp + ACP  (cytosol)
   Genes: NC_019748_1_1023802_1025031 or NC_019748_1_1466437_1467402 or NC_019748_1_245773_247245

4. (3R)-3-Hydroxytetradecanoyl-[acyl-carrier-protein]:NADP+ oxidoreductase, EC 2.3.1.86
   NADP + HMA ⇌ H+ + NADPH + 3-oxotetradecanoyl-acp  (cytosol)
   Genes: NC_019748_1_245773_247245 or NC_019748_1_2458423_2459154

5. (3R)-3-Hydroxybutanoyl-[acyl-carrier-protein] hydro-lyase, EC 4.2.1.59, 4.2.1.58, 4.2.1.60, 4.2.1.61
   (R)-3-Hydroxybutanoyl-[acyl-carrier protein] → H2O + But-2-enoyl-[acyl-carrier protein]  (cytosol)

6. Butyryl-[acyl-carrier protein]:malonyl-CoA C-acyltransferase(decarboxylating, oxoacyl- and enoyl-reducing), EC 2.3.1.86
   H+ + NADH + But-2-enoyl-[acyl-carrier protein] → NAD + Butyryl-ACP  (cytosol)
   Genes: NC_019748_1_245773_247245 or NC_019748_1_2806645_2807409

7. butyryl-[acyl-carrier protein]:malonyl-[acyl-carrier-protein] C-acyltransferase (decarboxylating), EC 2.3.1.179, 2.3.1.41
   H+ + Butyryl-ACP + Malonyl-acyl-carrierprotein- → CO2 + 3-Oxohexanoyl-[acp] + ACP  (cytosol)
   Genes: NC_019748_1_1023802_1025031 or NC_019748_1_1466437_1467402 or NC_019748_1_245773_247245

8. (3R)-3-Hydroxyhexanoyl-[acyl-carrier-protein]:NADP+ oxidoreductase, EC 2.3.1.86
   NADP + D-3-Hydroxyhexanoyl-[acp] ⇌ H+ + NADPH + 3-Oxohexanoyl-[acp]  (cytosol)
   Genes: NC_019748_1_245773_247245 or NC_019748_1_2458423_2459154

9. 3-hydroxyacyl-[acyl-carrier-protein] dehydratase (n-C4:0), EC 4.2.1.59, 4.2.1.58, 4.2.1.60, 4.2.1.61
   (R)-3-Hydroxyacyl-[acyl-carrier protein] ⇌ H2O + But-2-enoyl-[acyl-carrier protein]  (cytosol)

10. (3R)-3-Hydroxybutanoyl-[acyl-carrier-protein] hydro-lyase, EC 2.3.1.86
   D-3-Hydroxyhexanoyl-[acp] ⇌ H2O + (2E)-Hexenoyl-[acp]  (cytosol)
   Genes: NC_019748_1_245773_247245

11. Hexanoyl-[acyl-carrier protein]:malonyl-CoA C-acyltransferase(decarboxylating, oxoacyl- and enoyl-reducing), EC 2.3.1.86
   H+ + NADH + (2E)-Hexenoyl-[acp] → NAD + Hexanoyl-ACP  (cytosol)
   Genes: NC_019748_1_245773_247245 or NC_019748_1_2806645_2807409

12. hexanoyl-[acyl-carrier protein]:malonyl-[acyl-carrier-protein] C-acyltransferase (decarboxylating), EC 2.3.1.179, 2.3.1.41
   H+ + Hexanoyl-ACP + Malonyl-acyl-carrierprotein- → CO2 + 3-oxooctanoyl-acp + ACP  (cytosol)
   Genes: NC_019748_1_1023802_1025031 or NC_019748_1_1466437_1467402 or NC_019748_1_245773_247245

13. (3R)-3-Hydroxyoctanoyl-[acyl-carrier-protein]:NADP+ oxidoreductase, EC 2.3.1.86
   NADP + (R)-3-Hydroxyoctanoyl-[acyl-carrier protein] ⇌ H+ + NADPH + 3-oxooctanoyl-acp  (cytosol)
   Genes: NC_019748_1_245773_247245 or NC_019748_1_2458423_2459154

14. (3R)-3-Hydroxypalmitoyl-[acyl-carrier-protein] hydro-lyase, EC 2.3.1.86
   R-3-hydroxypalmitoyl-acyl-carrierprotein- ⇌ H2O + (2E)-Hexadecenoyl-[acp]  (cytosol)
   Genes: NC_019748_1_245773_247245

15. Hexadecanoyl-[acyl-carrier protein]:malonyl-CoA C-acyltransferase(decarboxylating, oxoacyl- and enoyl-reducing), EC 2.3.1.86
   H+ + NADH + (2E)-Hexadecenoyl-[acp] → NAD + hexadecanoyl-acp  (cytosol)
   Genes: NC_019748_1_245773_247245 or NC_019748_1_2806645_2807409

16. trans hexadecenoyl-[acp] reductase, EC 1.3.1.9
   H+ + NADH + (2E)-Hexadecenoyl-[acp] → NAD + Palmitoyl-ACP  (cytosol)
   Genes: NC_019748_1_2806645_2807409

17. 3-oxoacyl-[acyl-carrier-protein] synthase (n-C18:0), EC 2.3.1.179, 2.3.1.41
   H+ + Malonyl-acyl-carrierprotein- + Palmitoyl-ACP → CO2 + ACP + 3-Oxooctadecanoyl-[acyl-carrier protein]  (cytosol)
   Genes: NC_019748_1_1023802_1025031

18. 3-oxoacyl-[acyl-carrier-protein] reductase (n-C18:0), EC 1.1.1.100
   H+ + NADPH + 3-Oxooctadecanoyl-[acyl-carrier protein] ⇌ NADP + R-3-Hydroxyoctadecanoyl-acyl-carrierprotein-  (cytosol)
   Genes: NC_019748_1_2458423_2459154

19. 3-hydroxyacyl-[acyl-carrier-protein] dehydratase (n-C18:0), EC 4.2.1.59, 4.2.1.58, 4.2.1.60, 4.2.1.61
   R-3-Hydroxyoctadecanoyl-acyl-carrierprotein- → H2O + trans-octadec-2-enoyl-[acyl-carrier protein]  (cytosol)

20. (3R)-3-Hydroxybutanoyl-[acyl-carrier-protein] hydro-lyase, EC 2.3.1.86
   (R)-3-Hydroxyoctanoyl-[acyl-carrier protein] → H2O + (2E)-Octenoyl-[acp]  (cytosol)
   Genes: NC_019748_1_245773_247245

21. Octanoyl-[acyl-carrier protein]:malonyl-CoA C-acyltransferase(decarboxylating, oxoacyl- and enoyl-reducing), EC 2.3.1.86
   H+ + NADH + (2E)-Octenoyl-[acp] → NAD + Octanoyl-ACP  (cytosol)
   Genes: NC_019748_1_245773_247245 or NC_019748_1_2806645_2807409

22. Octanoyl-[acyl-carrier protein]:malonyl-[acyl-carrier-protein] C-acyltransferase (decarboxylating), EC 2.3.1.179, 2.3.1.41
   H+ + Octanoyl-ACP + Malonyl-acyl-carrierprotein- → CO2 + 3-oxodecanoyl-acp + ACP  (cytosol)
   Genes: NC_019748_1_1023802_1025031 or NC_019748_1_1466437_1467402 or NC_019748_1_245773_247245

23. (3R)-3-Hydroxydecanoyl-[acyl-carrier-protein]:NADP+ oxidoreductase, EC 2.3.1.86
   H+ + NADPH + 3-oxodecanoyl-acp → NADP + (R)-3-Hydroxydecanoyl-[acyl-carrier protein]  (cytosol)
   Genes: NC_019748_1_245773_247245 or NC_019748_1_2458423_2459154

24. (3R)-3-Hydroxybutanoyl-[acyl-carrier-protein] hydro-lyase, EC 2.3.1.86
   (R)-3-Hydroxydecanoyl-[acyl-carrier protein] ⇌ H2O + (2E)-Decenoyl-[acp]  (cytosol)
   Genes: NC_019748_1_245773_247245

25. Decanoyl-[acyl-carrier protein]:malonyl-CoA C-acyltransferase(decarboxylating, oxoacyl- and enoyl-reducing), EC 2.3.1.86
   H+ + NADH + (2E)-Decenoyl-[acp] → NAD + Decanoyl-ACP  (cytosol)
   Genes: NC_019748_1_245773_247245 or NC_019748_1_2806645_2807409

26. Decanoyl-[acyl-carrier protein]:malonyl-[acyl-carrier-protein] C-acyltransferase (decarboxylating), EC 2.3.1.179, 2.3.1.41
   H+ + Decanoyl-ACP + Malonyl-acyl-carrierprotein- → CO2 + 3-oxododecanoyl-acp + ACP  (cytosol)
   Genes: NC_019748_1_1023802_1025031 or NC_019748_1_1466437_1467402 or NC_019748_1_245773_247245

27. (3R)-3-Hydroxydodecanoyl-[acyl-carrier-protein]:NADP+ oxidoreductase, EC 2.3.1.86
   NADP + D-3-Hydroxydodecanoyl-[acp] ⇌ H+ + NADPH + 3-oxododecanoyl-acp  (cytosol)
   Genes: NC_019748_1_245773_247245 or NC_019748_1_2458423_2459154

28. (3R)-3-Hydroxypalmitoyl-[acyl-carrier-protein] hydro-lyase, EC 2.3.1.86
   HMA ⇌ H2O + (2E)-Tetradecenoyl-[acp]  (cytosol)
   Genes: NC_019748_1_245773_247245

29. Tetradecanoyl-[acyl-carrier protein]:malonyl-CoA C-acyltransferase(decarboxylating, oxoacyl- and enoyl-reducing), EC 2.3.1.86
   H+ + NADH + (2E)-Tetradecenoyl-[acp] → NAD + Myristoyl-ACP  (cytosol)
   Genes: NC_019748_1_245773_247245 or NC_019748_1_2806645_2807409

30. Tetradecanoyl-[acyl-carrier protein]:malonyl-[acyl-carrier-protein] C-acyltransferase (decarboxylating), EC 2.3.1.179, 2.3.1.41
   H+ + Myristoyl-ACP + Malonyl-acyl-carrierprotein- → CO2 + 3-oxohexadecanoyl-acp + ACP  (cytosol)
   Genes: NC_019748_1_1023802_1025031 or NC_019748_1_1466437_1467402 or NC_019748_1_245773_247245

31. (3R)-3-Hydroxypalmitoyl-[acyl-carrier-protein]:NADP+ oxidoreductase, EC 2.3.1.86
   NADP + R-3-hydroxypalmitoyl-acyl-carrierprotein- ⇌ H+ + NADPH + 3-oxohexadecanoyl-acp  (cytosol)
   Genes: NC_019748_1_245773_247245 or NC_019748_1_2458423_2459154

32. (3R)-3-Hydroxybutanoyl-[acyl-carrier protein]:NADP+ oxidoreductase, EC 2.3.1.86
   NADP + (R)-3-Hydroxybutanoyl-[acyl-carrier protein] ⇌ H+ + NADPH + Acetoacetyl-ACP  (cytosol)
   Genes: NC_019748_1_245773_247245 or NC_019748_1_2458423_2459154

33. acyl-[acyl-carrier-protein]:NAD+ oxidoreductase, EC 1.3.1.9
   H+ + NADH + trans-2,3-Dehydroacyl-[acyl-carrier protein] → NAD + Acyl-[acyl-carrier protein]  (cytosol)
   Genes: NC_019748_1_2806645_2807409

34. (3R)-3-Hydroxypalmitoyl-[acyl-carrier protein] hydro-lyase, EC 4.2.1.59, 4.2.1.58, 4.2.1.60, 4.2.1.61
   R-3-hydroxypalmitoyl-acyl-carrierprotein- ⇌ H2O + 2-Hexadecenoyl-[acyl-carrier protein]  (cytosol)

35. rxn07579, EC 1.3.1.9
   H+ + NADH + (2E)-Octadecenoyl-[acp] → NAD + Stearoyl-[acyl-carrier protein]  (cytosol)
   Genes: NC_019748_1_2806645_2807409

36. 3-oxoacyl-[acyl-carrier-protein] synthase (n-C12:1), EC 2.3.1.179, 2.3.1.41
   H+ + Malonyl-acyl-carrierprotein- + cis-dec-3-enoyl-[acyl-carrier protein] → CO2 + ACP + 3-oxo-cis-dodec-5-enoyl-[acyl-carrier protein]  (cytosol)
   Genes: NC_019748_1_1023802_1025031

37. 3-oxoacyl-[acyl-carrier-protein] reductase (n-C12:1), EC 1.1.1.100
   H+ + NADPH + 3-oxo-cis-dodec-5-enoyl-[acyl-carrier protein] ⇌ NADP + (R)-3-hydroxy-cis-dodec-5-enoyl-[acyl-carrier protein]  (cytosol)
   Genes: NC_019748_1_2458423_2459154

38. 3-hydroxyacyl-[acyl-carrier-protein] dehydratase (n-C12:1), EC 4.2.1.59, 4.2.1.58, 4.2.1.60, 4.2.1.61
   (R)-3-hydroxy-cis-dodec-5-enoyl-[acyl-carrier protein] → H2O + trans-3-cis-5-dodecenoyl-[acyl-carrier protein]  (cytosol)

39. enoyl-[acyl-carrier-protein] reductase (NADH) (n-C12:1), EC 1.3.1.9
   H+ + NADH + trans-3-cis-5-dodecenoyl-[acyl-carrier protein] ⇌ NAD + cis-dodec-5-enoyl-[acyl-carrier protein]  (cytosol)
   Genes: NC_019748_1_2806645_2807409

40. 3-oxoacyl-[acyl-carrier-protein] synthase (n-C14:1), EC 2.3.1.179, 2.3.1.41
   H+ + Malonyl-acyl-carrierprotein- + cis-dodec-5-enoyl-[acyl-carrier protein] → CO2 + ACP + 3-oxo-cis-myristol-7-eoyl-[acyl-carrier protein]  (cytosol)
   Genes: NC_019748_1_1023802_1025031

41. 3-oxoacyl-[acyl-carrier-protein] reductase (n-C14:1), EC 1.1.1.100
   H+ + NADPH + 3-oxo-cis-myristol-7-eoyl-[acyl-carrier protein] ⇌ NADP + (R)-3-hydroxy-cis-myristol-7-eoyl-[acyl-carrier protein]  (cytosol)
   Genes: NC_019748_1_2458423_2459154

42. 3-hydroxyacyl-[acyl-carrier-protein] dehydratase (n-C14:1), EC 4.2.1.59, 4.2.1.58, 4.2.1.60, 4.2.1.61
   (R)-3-hydroxy-cis-myristol-7-eoyl-[acyl-carrier protein] → H2O + trans-3-cis-7-myristoleoyl-[acyl-carrier protein]  (cytosol)

43. enoyl-[acyl-carrier-protein] reductase (NADH) (n-C14:1), EC 1.3.1.9
   H+ + NADH + trans-3-cis-7-myristoleoyl-[acyl-carrier protein] ⇌ NAD + Tetradecenoyl-ACP  (cytosol)
   Genes: NC_019748_1_2806645_2807409

44. 3-oxoacyl-[acyl-carrier-protein] synthase (n-C16:1), EC 2.3.1.179, 2.3.1.41
   H+ + Malonyl-acyl-carrierprotein- + Tetradecenoyl-ACP → CO2 + ACP + 3-oxo-cis-palm-9-eoyl-[acyl-carrier protein]  (cytosol)
   Genes: NC_019748_1_1023802_1025031

45. 3-oxoacyl-[acyl-carrier-protein] reductase (n-C16:1), EC 1.1.1.100
   H+ + NADPH + 3-oxo-cis-palm-9-eoyl-[acyl-carrier protein] ⇌ NADP + (R)-3-hydroxy-cis-palm-9-eoyl-[acyl-carrier protein]  (cytosol)
   Genes: NC_019748_1_2458423_2459154

46. 3-hydroxyacyl-[acyl-carrier-protein] dehydratase (n-C16:1), EC 4.2.1.59, 4.2.1.58, 4.2.1.60, 4.2.1.61
   (R)-3-hydroxy-cis-palm-9-eoyl-[acyl-carrier protein] → H2O + trans-3-cis-9-palmitoleoyl-[acyl-carrier protein]  (cytosol)

47. enoyl-[acyl-carrier-protein] reductase (NADH) (n-C16:1), EC 1.3.1.9
   H+ + NADH + trans-3-cis-9-palmitoleoyl-[acyl-carrier protein] ⇌ NAD + Hexadecenoyl-ACP  (cytosol)
   Genes: NC_019748_1_2806645_2807409

48. 3-oxoacyl-[acyl-carrier-protein] synthase (n-C18:1), EC 2.3.1.179, 2.3.1.41
   H+ + Malonyl-acyl-carrierprotein- + Hexadecenoyl-ACP → CO2 + ACP + 3-oxo-cis-vacc-11-enoyl-[acyl-carrier protein]  (cytosol)
   Genes: NC_019748_1_1023802_1025031

49. 3-oxoacyl-[acyl-carrier-protein] reductase (n-C18:1), EC 1.1.1.100
   H+ + NADPH + 3-oxo-cis-vacc-11-enoyl-[acyl-carrier protein] ⇌ NADP + (R)-3-hydroxy-cis-vacc-11-enoyl-[acyl-carrier protein]  (cytosol)
   Genes: NC_019748_1_2458423_2459154

50. 3-hydroxyacyl-[acyl-carrier-protein] dehydratase (n-C18:1), EC 4.2.1.59, 4.2.1.58, 4.2.1.60, 4.2.1.61
   (R)-3-hydroxy-cis-vacc-11-enoyl-[acyl-carrier protein] → H2O + trans-3-cis-11-vacceoyl-[acyl-carrier protein]  (cytosol)

51. enoyl-[acyl-carrier-protein] reductase (NADH) (n-C18:1), EC 1.3.1.9
   H+ + NADH + trans-3-cis-11-vacceoyl-[acyl-carrier protein] ⇌ NAD + Octadecenoyl-ACP  (cytosol)
   Genes: NC_019748_1_2806645_2807409

52. b-ketoacyl synthetase (Iso-C14:0), EC 2.3.1.179, 2.3.1.41
   12 H+ + 8 NADPH + 4 Malonyl-acyl-carrierprotein- + Iso-C6:0 ACP → 4 H2O + 4 CO2 + 8 NADP + 4 ACP + Iso-C14:0 ACP  (cytosol)
   Genes: NC_019748_1_1023802_1025031

53. b-ketoacyl synthetase (Iso-C15:0), EC 2.3.1.179, 2.3.1.41
   12 H+ + 8 NADPH + 4 Malonyl-acyl-carrierprotein- + Iso-C7:0 ACP → 4 H2O + 4 CO2 + 8 NADP + 4 ACP + iso-C15:0 ACP  (cytosol)
   Genes: NC_019748_1_1023802_1025031

54. b-ketoacyl synthetase (C15:0), EC 2.3.1.179, 2.3.1.41
   15 H+ + 10 NADPH + 5 Malonyl-acyl-carrierprotein- + Fatty Acid (n-C5:0 ACP) → 5 H2O + 5 CO2 + 10 NADP + 5 ACP + pentadecanoyl-ACP (n-C15:0ACP)  (cytosol)
   Genes: NC_019748_1_1023802_1025031

55. b-ketoacyl synthetase (Iso-C16:0), EC 2.3.1.179, 2.3.1.41
   15 H+ + 10 NADPH + 5 Malonyl-acyl-carrierprotein- + Iso-C6:0 ACP → 5 H2O + 5 CO2 + 10 NADP + 5 ACP + Iso-C16:0 ACP  (cytosol)
   Genes: NC_019748_1_1023802_1025031

56. b-ketoacyl synthetase (C17:0), EC 2.3.1.179, 2.3.1.41
   18 H+ + 12 NADPH + 6 Malonyl-acyl-carrierprotein- + Fatty Acid (n-C5:0 ACP) → 6 H2O + 6 CO2 + 12 NADP + 6 ACP + heptadecanoyl-ACP (n-C17:0ACP)  (cytosol)
   Genes: NC_019748_1_1023802_1025031

57. MALONYL-ACPDECARBOX-RXN, EC 2.3.1.179, 2.3.1.41
   H+ + Malonyl-acyl-carrierprotein- → CO2 + Acetyl-ACP  (cytosol)
   Genes: NC_019748_1_1023802_1025031

58. Acyl-[acyl-carrier-protein]:malonyl-[acyl-carrier-protein] C-acyltransferase (decarboxylating), EC 2.3.1.179, 2.3.1.41
   H+ + Malonyl-acyl-carrierprotein- + Acetyl-ACP → CO2 + Acetoacetyl-ACP + ACP  (cytosol)
   Genes: NC_019748_1_1023802_1025031 or NC_019748_1_1466437_1467402 or NC_019748_1_245773_247245